One subsystem of Path2Models BMID000000141891, a genome-scale metabolic model of Rhizobium leguminosarum bv. trifolii (strain WSM1325): 2 reactions and 8 genes.
The model assigns no subsystems; reactions are grouped by the KEGG pathway of their KEGG reaction, so a group may be only a fragment of its pathway. Arrows are two-way because the pipeline did not curate directions.

- 2-oxoglutarate + L-tyrosine zwitterion ⇌ 3-(4-hydroxyphenyl)pyruvate + L-glutamate in the intracellular. L-tyrosine:2-oxoglutarate aminotransferase (EC 2.6.1.1, 2.6.1.5, 2.6.1.57, 2.6.1.9), encoded by Rleg_2997 or Rleg_6368 or Rleg_1120 or Rleg_3873 or Rleg_4158 or Rleg_4005.
- prephenate + NAD(+) ⇌ NADH(2-) + CO(2) + 3-(4-hydroxyphenyl)pyruvate in the intracellular. Prephenate:NAD+ oxidoreductase(decarboxylating) (EC 1.3.1.12, 1.3.1.43, 1.3.1.52), encoded by Rleg_3872 or MetaCyc_GHX2_3921_MONOMER.

Genes: Rleg_2997, Rleg_6368, Rleg_1120, Rleg_3873, Rleg_4158, Rleg_4005, Rleg_3872, MetaCyc_GHX2_3921_MONOMER

Subsystem: Novobiocin biosynthesis